S70_minglc_871_04-11-2021 (andreas-wagner-uzh/community-assembly-2022): beta-Alanine metabolism
Organism: an organism or community that the file does not name
3 reactions.
The model file names no subsystems; reactions are grouped by the subsystem or pathway that their identifiers have in BiGG, VMH, KEGG or MetaCyc, so a group may be only a fragment of its pathway.

reaction | equation | compartment | EC | gene rule | PMID
Propanoyl-CoA:(acceptor) 2,3-oxidoreductase | FAD + Propionyl-CoA <-> Acrylyl-CoA + fadh2 | cytosol | - | - | -
beta-Aminopropion aldehyde:NAD+ oxidoreductase | H2O + NAD + 3-Aminopropanal -> NADH + H+ + ala-B | cytosol | - | - | -
rxn02261 | CoA + 3hpp <-> H2O + 3-Hydroxypropanoyl-CoA | cytosol | - | - | -